One subsystem of AGORA2 Flavonifractor plautii ATCC 29863, a genome-scale metabolic model of Flavonifractor plautii ATCC 29863, version 2.01: 14 reactions and 12 genes.

1. dCMP deaminase irreversible
   dCMP + Water + proton → dUMP + Ammonium  (cytosol)
   Genes: g.26645.CDS.1820

2. 5-Nucleotidase (dUMP), EC 3.1.3.5, 3.1.3.89
   dUMP + Water → Deoxyuridine + hydrogenphosphate  (cytosol)
   Genes: g.26645.CDS.1195 or g.26645.CDS.408

3. dCTP aminohydrolase (dUMP-forming)
   dCTP + 2 Water → dUMP + Ammonium + Diphosphate  (cytosol)
   Genes: g.26645.CDS.54 or g.26645.CDS.861

4. Dihydropyrimidinase (5, 6-Dihydrouracil), EC 3.5.2.2
   5,6-dihydrouracil + Water → N-carbamoyl-beta-alaninate + proton  (cytosol)
   Genes: g.26645.CDS.3260 or g.26645.CDS.2106

5. Dihydropyrimidinase (Dihydrothymine), EC 3.5.2.2
   5,6-dihydrothymine + Water → 3-Ureidoisobutyrate + proton  (cytosol)
   Genes: g.26645.CDS.3260 or g.26645.CDS.2106

6. DUTP Diphosphatase, EC 3.6.1.-, 3.6.1.23, 3.6.1.9
   dUTP + Water → dUMP + proton + Diphosphate  (cytosol)
   Genes: g.26645.CDS.1870 or g.26645.CDS.240

7. 5-Nucleotidase (dCMP), EC 3.1.3.5, 3.1.3.89
   dCMP + Water → Deoxycytidine + hydrogenphosphate  (cytosol)
   Genes: g.26645.CDS.1195 or g.26645.CDS.408

8. Deoxycytidine Deaminase, EC 3.5.4.5
   Deoxycytidine + Water + proton → Deoxyuridine + Ammonium  (cytosol)
   Genes: (g.26645.CDS.54 or g.26645.CDS.861) or g.26645.CDS.2950

9. 5-Nucleotidase (CMP), EC 3.1.3.5, 3.1.3.91
   CMP + Water → Cytidine + hydrogenphosphate  (cytosol)
   Genes: g.26645.CDS.1195 or g.26645.CDS.408

10. Cytidine Deaminase, EC 3.5.4.5
   Cytidine + Water + proton → Ammonium + Uridine  (cytosol)
   Genes: (g.26645.CDS.861 or g.26645.CDS.54) or g.26645.CDS.2950

11. Pyrimidine-Nucleoside Phosphorylase (Uracil), EC 2.4.2.2, 2.4.2.3
   hydrogenphosphate + Uridine ⇌ alpha-D-Ribose 1-phosphate + uracil  (cytosol)
   Genes: g.26645.CDS.3697

12. 5-Nucleotidase (dTMP), EC 3.1.3.35, 3.1.3.5, 3.1.3.89
   dTMP + Water → hydrogenphosphate + Thymidine  (cytosol)
   Genes: g.26645.CDS.1195 or g.26645.CDS.408

13. P1,P4-Bis(5-nucleosyl)-tetraphosphate nucleotidohydrolase, EC 3.6.1.17
   Water + P1,P4-Bis(5-uridyl) tetraphosphate; UppppU ⇌ 2 proton + UMP + UTP  (cytosol)
   Genes: g.26645.CDS.3584

14. 5-Nucleotidase (UMP), EC 3.1.3.5
   Water + UMP → hydrogenphosphate + Uridine  (cytosol)
   Genes: g.26645.CDS.1195 or g.26645.CDS.408

Subsystem: Pyrimidine catabolism